pyrimidine ribonucleosides salvage II in an organism or community that the file does not name
Subsystem of Oscillatoria-nigro-viridis (paromita98/RECONSTRUCTION-OF-GENOME-SCALE-METABOLIC-MODEL), a genome-scale metabolic model of an organism or community that the file does not name. It holds 5 reactions and 4 genes.

1. Cytidine aminohydrolase (rxn01368_c0), EC 3.5.4.5, 3.5.4.14
   H2O + H+ + Cytidine -> NH3 + Uridine  (cytosol)

2. Uridine ribohydrolase (rxn00797_c0), EC 3.2.2.3
   H2O + Uridine <-> Uracil + D-Ribose  (cytosol)
   Genes: NC_019729_1_1082062_1083840 or NC_019729_1_2881180_2882694 or NC_019729_1_7024188_7025960 or NC_019729_1_7092509_7094044

3. Uridine ribohydrolase (rxn15118_c0), EC 3.2.2.3
   H2O + Uridine <-> Uracil + beta-D-Ribofuranose  (cytosol)
   Genes: NC_019729_1_1082062_1083840 or NC_019729_1_2881180_2882694 or NC_019729_1_7024188_7025960 or NC_019729_1_7092509_7094044

4. Deoxycytidine aminohydrolase (rxn01800_c0), EC 3.5.4.5, 3.5.4.14
   H2O + H+ + Deoxycytidine -> NH3 + Deoxyuridine  (cytosol)

5. 5'-deoxy-5-fluorocytidine aminohydrolase (rxn11749_c0), EC 3.5.4.5, 3.5.4.14
   H2O + H+ + 5'-Deoxy-5-fluorocytidine -> NH3 + Doxifluridine  (cytosol)

Genes: NC_019729_1_1082062_1083840, NC_019729_1_2881180_2882694, NC_019729_1_7024188_7025960, NC_019729_1_7092509_7094044